# Protein export - Zymomonas mobilis subsp. mobilis ATCC 29191
KEGG pathway zmb03060
Organism: Zymomonas mobilis subsp. mobilis ATCC 29191 (Prokaryotes > Bacteria > Alphaproteobacteria > Zymomonas)
Derived from the reference map by orthology, which does not show that the pathway is active here.
Class: Genetic Information Processing > Folding, sorting and degradation

Genes:
- ZZ6_0728: preprotein translocase, SecY subunit [K03076]
- ZZ6_0560: preprotein translocase, SecE subunit [K03073]
- ZZ6_0799: preprotein translocase, SecG subunit [K03075]
- ZZ6_1254: protein-export membrane protein SecD [K03072]
- ZZ6_1255: protein-export membrane protein SecF [K03074]
- ZZ6_1253: preprotein translocase, YajC subunit [K03210]
- ZZ6_1488: Membrane protein oxaA [K03217]
- ZZ6_0376: Protein translocase subunit secA [K03070; EC 7.4.2.8]
- ZZ6_1476: Protein-export protein secB [K03071]
- ZZ6_0245: signal recognition particle protein [K03106; EC 3.6.5.4]
- ffs (ZZ6_R0019): SRP RNA; RNA component of signal recognition particle [K01983]
- ZZ6_0248: signal recognition particle-docking protein FtsY [K03110]
- ZZ6_0114: Sec-independent protein translocase protein tatA/E-like protein [K03116]
- ZZ6_0115: Sec-independent protein translocase protein tatB-like protein [K03117]
- ZZ6_0116: Sec-independent protein translocase, TatC subunit [K03118]
- ZZ6_1408: signal peptidase I [K03100; EC 3.4.21.89]
- ZZ6_0916: Lipoprotein signal peptidase [K03101; EC 3.4.23.36]
